C5-Branched dibasic acid metabolism in Treponema denticola (strain ATCC 35405 / CIP 103919 / DSM 14222)
Subsystem of Path2Models BMID000000141003, a genome-scale metabolic model of Treponema denticola (strain ATCC 35405 / CIP 103919 / DSM 14222). It holds 4 reactions and 6 genes.
The model assigns no subsystems; reactions are grouped by the KEGG pathway of their KEGG reaction, so a group may be only a fragment of its pathway. Arrows are two-way because the pipeline did not curate directions.

reaction | equation | compartment | EC | gene rule | PMID
MNXR32815_i: L-threo-3-Methylaspartate carboxy-aminomethylmutase | L-glutamate <-> threo-3-methyl-L-aspartate(1-) | intracellular | 5.4.99.1 | glmS [TDE1023] or TDE_RS10570 [TDE2236] or MetaCyc_GJ7G_1037_MONOMER or MetaCyc_GJ7G_2275_MONOMER | -
MNXR5496_i: L-threo-3-Methylaspartate ammonia-lyase | mesaconate + NH4(+) <-> threo-3-methyl-L-aspartate(1-) | intracellular | 4.3.1.2 | TDE_RS10565 [TDE2235] or MetaCyc_GJ7G_2274_MONOMER | -
MNXR5769_i: (2S)-2-hydroxy-2-methylbutanedioate pyruvate-lyase (acetate-forming) | pyruvate + acetate <-> L-citramalate(2-) | intracellular | 4.1.3.22 | - | -
MNXR5974_i: (S)-2-Methylmalate hydro-lyase | L-citramalate(2-) <-> mesaconate + H2O | intracellular | 4.2.1.34 | - | -

Genes: glmS, TDE_RS10570, MetaCyc_GJ7G_1037_MONOMER, MetaCyc_GJ7G_2275_MONOMER, TDE_RS10565, MetaCyc_GJ7G_2274_MONOMER